Metabolic pathways - Syngnathoides biaculeatus (alligator pipefish) (part 4 of 12)
KEGG pathway sbia01100
Organism: Syngnathoides biaculeatus (alligator pipefish) (Eukaryotes > Animals > Fishes > other Teleostei)
Genes are placed on KEGG's reference pathway by orthology. The organism may not use every step.

Catecholamine biosynthesis, tyrosine => dopamine => noradrenaline => adrenaline (module M00042, complete in this genome)
(2) 3,4-Dihydroxy-L-phenylalanine <=> Dopamine. 3,4-Dihydroxy-L-phenylalanine <=> Dopamine + CO2 (R02080, EC 4.1.1.28). Catalysed by aromatic-L-amino-acid/L-tryptophan decarboxylase: 133500306, 133500409.
(3) Dopamine <=> L-Noradrenaline. Dopamine + 2 Ascorbate + Oxygen <=> L-Noradrenaline + 2 Monodehydroascorbate + H2O (R02535, EC 1.14.17.1). Catalysed by dopamine beta-monooxygenase: dbh (133490565).
(4) L-Noradrenaline <=> L-Adrenaline. S-Adenosyl-L-methionine + L-Noradrenaline <=> S-Adenosyl-L-homocysteine + L-Adrenaline (R02533, EC 2.1.1.28). Catalysed by phenylethanolamine N-methyltransferase: 133495800.

Coenzyme A biosynthesis, pantothenate => CoA (module M00120, complete in this genome)
(1) Pantothenate <=> D-4'-Phosphopantothenate. ATP + Pantothenate <=> ADP + D-4'-Phosphopantothenate (R03018, EC 2.7.1.33). Catalysed by type II pantothenate kinase: pank2 (133512860).
(2) D-4'-Phosphopantothenate <=> (R)-4'-Phosphopantothenoyl-L-cysteine. ATP + D-4'-Phosphopantothenate + L-Cysteine <=> AMP + Diphosphate + (R)-4'-Phosphopantothenoyl-L-cysteine (R04230, EC 6.3.2.51). Catalysed by phosphopantothenate---cysteine ligase (ATP): ppcs (133508034).
(3) (R)-4'-Phosphopantothenoyl-L-cysteine <=> Pantetheine 4'-phosphate. (R)-4'-Phosphopantothenoyl-L-cysteine <=> Pantetheine 4'-phosphate + CO2 (R03269, EC 4.1.1.36). Catalysed by phosphopantothenoylcysteine decarboxylase: ppcdc (133502127).
(4) Pantetheine 4'-phosphate <=> Dephospho-CoA. ATP + Pantetheine 4'-phosphate <=> Diphosphate + Dephospho-CoA (R03035, EC 2.7.7.3). Catalysed by phosphopantetheine adenylyltransferase / dephospho-CoA kinase: coasy (133495159).
(5) Dephospho-CoA <=> CoA. ATP + Dephospho-CoA <=> ADP + CoA (R00130, EC 2.7.1.24). Catalysed by dephospho-CoA kinase: dcakd (133495161); phosphopantetheine adenylyltransferase / dephospho-CoA kinase: coasy.

Sphingosine biosynthesis (module M00099, complete in this genome)
(1) Palmitoyl-CoA <=> 3-Dehydrosphinganine. Palmitoyl-CoA + L-Serine <=> 3-Dehydrosphinganine + CoA + CO2 (R01281, EC 2.3.1.50). Catalysed by serine palmitoyltransferase: sptlc1 (133490579), sptlc2b (133496624), sptlc3 (133509838).
(2) 3-Dehydrosphinganine <=> Sphinganine. Sphinganine + NADP+ <=> 3-Dehydrosphinganine + NADPH + H+ (R02978, EC 1.1.1.102). Catalysed by 3-dehydrosphinganine reductase: kdsr (133510538).
(3) Sphinganine <=> Dihydroceramide. Acyl-CoA + Sphinganine <=> CoA + Dihydroceramide (R06517, EC 2.3.1.291, 2.3.1.297, 2.3.1.298, 2.3.1.299). Catalysed by sphingoid base N-stearoyltransferase: cers1 (133504095); sphingoid base N-palmitoyltransferase: 133506924, cers5 (133507660), cers6 (133512008); very-long-chain ceramide synthase: cers2b (133500545), cers2a (133503430), 133503658, 133511157; very-long-chain ceramide synthase / ultra-long-chain ceramide synthase: cers3b (133501771).
(4) Dihydroceramide <=> N-Acylsphingosine. Dihydroceramide + 2 Ferrocytochrome b5 + Oxygen + 2 H+ <=> N-Acylsphingosine + 2 Ferricytochrome b5 + 2 H2O (R06519, EC 1.14.19.17). Catalysed by sphingolipid 4-desaturase/C4-monooxygenase: degs1 (133509922), degs2 (133513667).
(5) N-Acylsphingosine <=> Sphingosine. N-Acylsphingosine + H2O <=> Fatty acid + Sphingosine (R01494, EC 3.5.1.23). Catalysed by alkaline ceramidase: acer1 (133504018), acer2 (133506484); acid ceramidase: asah1b (133505677); neutral ceramidase: asah2 (133495341).

N-glycan precursor trimming (module M00073, complete in this genome)
(1) (Glc)3 (GlcNAc)2 (Man)9 (Asn)1 <=> (Glc)2 (GlcNAc)2 (Man)9 (Asn)1. H2O + G00009 <=> beta-D-Glucose + G00171 (R05979, EC 3.2.1.106). Catalysed by mannosyl-oligosaccharide glucosidase: mogs (133506309).
(2) (Glc)2 (GlcNAc)2 (Man)9 (Asn)1 <=> (Glc)1 (GlcNAc)2 (Man)9 (Asn)1. H2O + G00171 <=> D-Glucose + G00010 (R05980, EC 3.2.1.207). Catalysed by mannosyl-oligosaccharide alpha-1,3-glucosidase: ganabb (133508651).
(3) (Glc)1 (GlcNAc)2 (Man)9 (Asn)1 <=> (GlcNAc)2 (Man)9 (Asn)1. H2O + G00010 <=> D-Glucose + G00011 (R05981, EC 3.2.1.207). Catalysed by mannosyl-oligosaccharide alpha-1,3-glucosidase: ganabb.
(4) (GlcNAc)2 (Man)9 (Asn)1 <=> (GlcNAc)2 (Man)8 (Asn)1. H2O + G00011 <=> D-Mannose + G10694 (R06722, EC 3.2.1.209). Catalysed by endoplasmic reticulum Man9GlcNAc2 1,2-alpha-mannosidase: man1b1a (133490440).
(5) (GlcNAc)2 (Man)8 (Asn)1 <=> (GlcNAc)2 (Man)5 (Asn)1. G10694 + 3 H2O <=> G00012 + 3 D-Mannose (R12479, EC 3.2.1.113). Catalysed by mannosyl-oligosaccharide alpha-1,2-mannosidase: man1a1 (133497029), 133501273, man1a2 (133512561).

Keratan sulfate degradation (module M00079, complete in this genome)
(1) Keratan sulfate <=> (Gal)2 (GlcNAc)2 (S)3. Reaction R07805. No gene is listed for this step.
(2) (Gal)2 (GlcNAc)2 (S)3 <=> (Gal)2 (GlcNAc)2 (S)2. G01945 + H2O <=> G01977 + Sulfate (R07806, EC 3.1.6.4). Catalysed by N-acetylgalactosamine-6-sulfatase: galns (133498299).
(3) (Gal)2 (GlcNAc)2 (S)2 <=> (Gal)1 (GlcNAc)2 (S)2. G01977 + H2O <=> G13073 + D-Galactose (R07807, EC 3.2.1.23). Catalysed by beta-galactosidase: glb1 (133505601).
(4) (Gal)1 (GlcNAc)2 (S)2 <=> (Gal)1 (GlcNAc)2 (S)1. G13073 + H2O <=> G13074 + Sulfate (R07808, EC 3.1.6.14). Catalysed by N-acetylglucosamine-6-sulfatase: gnsb, gnsa.
(5) (Gal)1 (GlcNAc)2 (S)1 <=> (Gal)1 (GlcNAc)1 (S)1. G13074 + H2O <=> G01391 + N-Acetyl-D-glucosamine (R07809, EC 3.2.1.52). Catalysed by hexosaminidase: hexb (133491073).
- Alternative to steps 4-5: (Gal)1 (GlcNAc)2 (S)2 <=> (Gal)1 (GlcNAc)1 (S)1. G13073 + H2O <=> G01391 + N-Acetyl-D-glucosamine 6-sulfate (R07810, EC 3.2.1.52). Catalysed by hexosaminidase: hexb.

Molybdenum cofactor biosynthesis, GTP => molybdenum cofactor (module M00880, complete in this genome)
(1) GTP <=> (8S)-3',8-Cyclo-7,8-dihydroguanosine 5'-triphosphate. GTP + S-Adenosyl-L-methionine + Reduced acceptor <=> (8S)-3',8-Cyclo-7,8-dihydroguanosine 5'-triphosphate + 5'-Deoxyadenosine + L-Methionine + Acceptor (R09394, EC 4.1.99.22). Catalysed by GTP 3',8-cyclase / cyclic pyranopterin monophosphate synthase: mocs1 (133513131).
(2) (8S)-3',8-Cyclo-7,8-dihydroguanosine 5'-triphosphate <=> Precursor Z. (8S)-3',8-Cyclo-7,8-dihydroguanosine 5'-triphosphate + H2O <=> Precursor Z + Diphosphate (R11372, EC 4.6.1.17). Catalysed by GTP 3',8-cyclase / cyclic pyranopterin monophosphate synthase: mocs1.
(3) Precursor Z <=> Molybdopterin. Precursor Z + 2 Thiocarboxy-[sulfur-carrier protein] <=> Molybdopterin + 2 Sulfur-carrier protein (R09395, EC 2.8.1.12). Catalysed by molybdopterin synthase catalytic subunit: 133491169.
(4) Molybdopterin <=> Adenylated molybdopterin. ATP + Molybdopterin <=> Diphosphate + Adenylated molybdopterin (R09726, EC 2.7.7.75). Catalysed by gephyrin: gphnb (133496549), gphna (133512832).
(5) Adenylated molybdopterin <=> Molybdoenzyme molybdenum cofactor. Adenylated molybdopterin + Molybdate <=> Molybdoenzyme molybdenum cofactor + AMP + H2O (R09735, EC 2.10.1.1). Catalysed by gephyrin: gphnb, gphna.

Guanine ribonucleotide degradation, GMP => Urate (module M00959, complete in this genome)
(1) GMP <=> Guanosine. GMP + H2O <=> Guanosine + Orthophosphate (R01227, EC 3.1.3.5). Catalysed by 5'-nucleotidase: nt5c2l1, 133495572, 133496496, nt5c1aa, 133502758, nt5c2b, 133512959; 5'-nucleotidase: nt5e.
(2) Guanosine <=> Guanine. Guanosine + Orthophosphate <=> Guanine + alpha-D-Ribose 1-phosphate (R02147, EC 2.4.2.1). Catalysed by purine-nucleoside phosphorylase: pnp5a, pnp6, pnp4a, 133511309; purine-nucleoside/S-methyl-5'-thioadenosine phosphorylase / adenosine deaminase: lacc1.
(3) Guanine <=> Xanthine. Guanine + H2O <=> Xanthine + Ammonia (R01676, EC 3.5.4.3). Catalysed by guanine deaminase: gda (133499484).
(4) Xanthine <=> Urate. Reaction R02103 (xdh), as in step 7 of module M00958. Alternatively: Reaction R02107 (xdh), as in step 7 of module M00958.

Thyroid hormone biosynthesis, tyrosine => triiodothyronine/thyroxine (module M00043, complete in this genome)
(1) L-Tyrosine <=> 3-Iodo-L-tyrosine. Hydroiodic acid + 3-Iodo-L-tyrosine <=> Iodine + L-Tyrosine (R03539, EC 1.11.1.8). Catalysed by thyroid peroxidase: epx (133501708), tpo (133513472).
(2) 3-Iodo-L-tyrosine <=> 3,5-Diiodo-L-tyrosine. Hydroiodic acid + 3,5-Diiodo-L-tyrosine <=> 3-Iodo-L-tyrosine + Iodine (R03973, EC 1.11.1.8). Catalysed by thyroid peroxidase: epx, tpo.
(3) 3,5-Diiodo-L-tyrosine <=> Triiodothyronine. 3-Iodo-L-tyrosine + 3,5-Diiodo-L-tyrosine + Hydrogen peroxide <=> Triiodothyronine + Dehydroalanine + 2 H2O (R03953, EC 1.11.1.8). Catalysed by thyroid peroxidase: epx, tpo.
(4) From the product of step 2: 3,5-Diiodo-L-tyrosine <=> Thyroxine. 2 3,5-Diiodo-L-tyrosine + Hydrogen peroxide <=> Thyroxine + Dehydroalanine + 2 H2O (R03208, EC 1.11.1.8). Catalysed by thyroid peroxidase: epx, tpo.

Methionine degradation (module M00035, complete in this genome)
(1) L-Methionine <=> S-Adenosyl-L-methionine. Reaction R00177 (mat2aa, mat2b, mat2ab, mat1a), as in step 1 of module M00034.
(2) S-Adenosyl-L-methionine <=> S-Adenosyl-L-homocysteine. S-Adenosyl-L-methionine + DNA cytosine <=> S-Adenosyl-L-homocysteine + 5-Methylcytosine in DNA (R04858, EC 2.1.1.37). Catalysed by DNA (cytosine-5)-methyltransferase 1: dnmt1 (133514679); DNA (cytosine-5)-methyltransferase 3: 133496372, dnmt3ab (133513653).
(3) S-Adenosyl-L-homocysteine <=> L-Homocysteine. S-Adenosyl-L-homocysteine + H2O <=> Adenosine + L-Homocysteine (R00192, EC 3.13.2.1). Catalysed by adenosylhomocysteinase: ahcyl2b (133493401), 133502219, ahcy (133507040), 133507543, ahcyl1 (133510505).
(4) L-Serine + L-Homocysteine <=> L-Cystathionine. L-Serine + L-Homocysteine <=> L-Cystathionine + H2O (R01290, EC 4.2.1.22). Catalysed by cystathionine beta-synthase: cbsa (133504849).

Adenine ribonucleotide biosynthesis, IMP => ADP,ATP (module M00049, complete in this genome)
(1) IMP <=> N6-(1,2-Dicarboxyethyl)-AMP. GTP + IMP + L-Aspartate <=> GDP + Orthophosphate + N6-(1,2-Dicarboxyethyl)-AMP (R01135, EC 6.3.4.4). Catalysed by adenylosuccinate synthase: adss2l (133492070), adss2 (133509667), adss1 (133512948).
(2) N6-(1,2-Dicarboxyethyl)-AMP <=> AMP. N6-(1,2-Dicarboxyethyl)-AMP <=> Fumarate + AMP (R01083, EC 4.3.2.2). Catalysed by adenylosuccinate lyase: adsl.
(3) AMP => ADP. ATP + AMP <=> 2 ADP (R00127, EC 2.7.4.3). Catalysed by adenylate kinase: ak1 (133490418), 133497030, ak8 (133498907), ak2 (133502813), ak4 (133503330), ak5 (133510742), ak7b (133512986); adenylate kinase: ak6 (133498876); adenylate/nucleoside-diphosphate kinase: ak9. Alternatively: Nucleoside triphosphate + AMP <=> NDP + ADP (R00333, EC 2.7.4.10). Catalysed by nucleoside-triphosphate--adenylate kinase: ak3 (133491270).
(4) ADP <=> ATP. ATP + NDP <=> ADP + Nucleoside triphosphate (R00331, EC 2.7.4.6). Catalysed by nucleoside-diphosphate kinase: 133495809, nme6, nme7, nme3, 133514402, nme4; adenylate/nucleoside-diphosphate kinase: ak9.

Inositol phosphate metabolism, PI=> PIP2 => Ins(1,4,5)P3 => Ins(1,3,4,5)P4 (module M00130, complete in this genome)
(1) 1-Phosphatidyl-D-myo-inositol <=> 1-Phosphatidyl-1D-myo-inositol 4-phosphate. ATP + 1-Phosphatidyl-D-myo-inositol <=> ADP + 1-Phosphatidyl-1D-myo-inositol 4-phosphate (R03361, EC 2.7.1.67). Catalysed by phosphatidylinositol 4-kinase A: pi4kaa (133491236), pi4kab (133499190); phosphatidylinositol 4-kinase type 2: pi4k2a (133506321), pi4k2b (133506508); phosphatidylinositol 4-kinase B: 133500544, pi4kb (133513167).
(2) 1-Phosphatidyl-1D-myo-inositol 4-phosphate <=> 1-Phosphatidyl-D-myo-inositol 4,5-bisphosphate. ATP + 1-Phosphatidyl-1D-myo-inositol 4-phosphate <=> ADP + 1-Phosphatidyl-D-myo-inositol 4,5-bisphosphate (R03469, EC 2.7.1.68). Catalysed by 1-phosphatidylinositol-4-phosphate 5-kinase: pip5k1ba (133490480), pip5k1bb (133498823), 133499514, 133501280, pip5k1ca (133503080), 133511338; phosphatidylinositol-4-phosphate 5-kinase-like protein 1: pip5kl1 (133490950).
(3) 1-Phosphatidyl-D-myo-inositol 4,5-bisphosphate <=> D-myo-Inositol 1,4,5-trisphosphate. 1-Phosphatidyl-D-myo-inositol 4,5-bisphosphate + H2O <=> D-myo-Inositol 1,4,5-trisphosphate + 1,2-Diacyl-sn-glycerol (R03435, EC 3.1.4.11). Catalysed by phosphatidylinositol phospholipase C, gamma-1: plcg1 (133496357); phosphatidylinositol phospholipase C, delta: plcd1a (133492737), 133495489, 133510565, plcd4b (133512124), plcd3a (133515068); phosphatidylinositol phospholipase C, beta: plcb3 (133494594), plcb1l (133496879), 133496880, plcb1 (133509976), plcb2 (133513496); phosphatidylinositol phospholipase C, gamma-2: plcg2 (133502019); phosphatidylinositol phospholipase C, epsilon: plce1 (133495332); phosphatidylinositol phospholipase C, zeta: 133502468; phosphatidylinositol phospholipase C, eta: plch1 (133504771), plch2b (133507326), plch2a (133512113).
(4) D-myo-Inositol 1,4,5-trisphosphate <=> 1D-myo-Inositol 1,3,4,5-tetrakisphosphate. ATP + D-myo-Inositol 1,4,5-trisphosphate <=> ADP + 1D-myo-Inositol 1,3,4,5-tetrakisphosphate (R03433, EC 2.7.1.127). Catalysed by 1D-myo-inositol-triphosphate 3-kinase: itpkb (133496865), itpkcb (133505149), itpka (133512844).

Inositol phosphate metabolism, Ins(1,3,4,5)P4 => Ins(1,3,4)P3 => myo-inositol (module M00131, complete in this genome)
(1) 1D-myo-Inositol 1,3,4,5-tetrakisphosphate <=> 1D-myo-Inositol 1,3,4-trisphosphate. 1D-myo-Inositol 1,3,4,5-tetrakisphosphate + H2O <=> 1D-myo-Inositol 1,3,4-trisphosphate + Orthophosphate (R03430, EC 3.1.3.56). Catalysed by inositol polyphosphate 5-phosphatase INPP5A: inpp5l (133499485), 133509797; inositol polyphosphate 5-phosphatase INPP5J/K: inpp5ja (133490744), inpp5kb (133492151), inpp5jb (133500027), inpp5ka (133505388).
(2) 1D-myo-Inositol 1,3,4-trisphosphate <=> D-myo-Inositol 3,4-bisphosphate. 1D-myo-Inositol 1,3,4-trisphosphate + H2O <=> D-myo-Inositol 3,4-bisphosphate + Orthophosphate (R03427, EC 3.1.3.57). Catalysed by inositol polyphosphate 1-phosphatase: inpp1 (133507534).
(3) D-myo-Inositol 3,4-bisphosphate <=> 1D-myo-Inositol 3-phosphate. D-myo-Inositol 3,4-bisphosphate + H2O <=> 1D-myo-Inositol 3-phosphate + Orthophosphate (R04372, EC 3.1.3.66). Catalysed by inositol polyphosphate-4-phosphatase: inpp4b (133505606), 133506018, inpp4aa (133512047).
(4) 1D-myo-Inositol 3-phosphate <=> myo-Inositol. 1D-myo-Inositol 3-phosphate + H2O <=> myo-Inositol + Orthophosphate (R01187, EC 3.1.3.25). Catalysed by myo-inositol-1(or 4)-monophosphatase: impa1 (133510673).

Glycosaminoglycan biosynthesis, linkage tetrasaccharide (module M00057, complete in this genome)
(1) [Protein]-L-serine <=> (Xyl)1 (Ser)1. UDP-D-xylose + [Protein]-L-serine <=> UDP + G00154 (R05925, EC 2.4.2.26). Catalysed by protein xylosyltransferase: xylt1 (133506480), 133514410, xylt2 (133514869).
(2) (Xyl)1 (Ser)1 <=> (Gal)1 (Xyl)1 (Ser)1. UDP-D-galactose + G00154 <=> UDP + G00155 (R05926, EC 2.4.1.133). Catalysed by xylosylprotein 4-beta-galactosyltransferase: b4galt7 (133509216).
(3) (Gal)1 (Xyl)1 (Ser)1 <=> (Gal)2 (Xyl)1 (Ser)1. UDP-D-galactose + G00155 <=> UDP + G00156 (R05927, EC 2.4.1.134). Catalysed by galactosylxylosylprotein 3-beta-galactosyltransferase: b3galt6 (133507190).
(4) (Gal)2 (Xyl)1 (Ser)1 <=> (Gal)2 (GlcA)1 (Xyl)1 (Ser)1. UDP-D-glucuronate + G00156 <=> UDP + G00157 (R05928, EC 2.4.1.135). Catalysed by galactosylgalactosylxylosylprotein 3-beta-glucuronosyltransferase 3: b3gat3 (133494421).

Histidine degradation, histidine => N-formiminoglutamate => glutamate (module M00045, complete in this genome)
(1) L-Histidine <=> Urocanate. L-Histidine <=> Urocanate + Ammonia (R01168, EC 4.3.1.3). Catalysed by histidine ammonia-lyase: 133493156, hal (133512750).
(2) Urocanate <=> 4-Imidazolone-5-propanoate. 4-Imidazolone-5-propanoate <=> Urocanate + H2O (R02914, EC 4.2.1.49). Catalysed by urocanate hydratase: uroc1 (133507161).
(3) 4-Imidazolone-5-propanoate <=> N-Formimino-L-glutamate. 4-Imidazolone-5-propanoate + H2O <=> N-Formimino-L-glutamate (R02288, EC 3.5.2.7). Catalysed by imidazolonepropionase: amdhd1 (133493972).
(4) N-Formimino-L-glutamate <=> N-Formyl-L-glutamate. Reaction R02286. No gene is listed for this step.
(5) N-Formyl-L-glutamate <=> L-Glutamate. Reaction R00525. No gene is listed for this step.
- Alternative to steps 4-5: N-Formimino-L-glutamate <=> L-Glutamate. 5-Formiminotetrahydrofolate + L-Glutamate <=> Tetrahydrofolate + N-Formimino-L-glutamate (R02287, EC 2.1.2.5). Catalysed by glutamate formiminotransferase / formiminotetrahydrofolate cyclodeaminase: 133510017.

Sulfoglycolipids biosynthesis, ceramide/1-alkyl-2-acylglycerol => sulfatide/seminolipid (module M00067, complete in this genome)
(1) N-Acylsphingosine <=> Galactosylceramide. UDP-alpha-D-galactose + N-Acylsphingosine <=> UDP + Galactosylceramide (R01500, EC 2.4.1.47). Catalysed by ceramide galactosyltransferase: ugt8 (133505744).
(2) Galactosylceramide <=> Sulfatide. 3'-Phosphoadenylyl sulfate + Galactosylceramide <=> Adenosine 3',5'-bisphosphate + Sulfatide (R04017, EC 2.8.2.11). Catalysed by galactosylceramide sulfotransferase: gal3st1b (133491151), gal3st1a (133499392).
(3) New starting compound: 1-Alkyl-2-acylglycerol <=> Galactosyl-1-alkyl-2-acylglycerol. 1-Alkyl-2-acylglycerol + UDP-alpha-D-galactose <=> Galactosyl-1-alkyl-2-acylglycerol + UDP (R10804, EC 2.4.1.47). Catalysed by ceramide galactosyltransferase: ugt8.
(4) Galactosyl-1-alkyl-2-acylglycerol <=> Seminolipid. 3'-Phosphoadenylyl sulfate + Galactosyl-1-alkyl-2-acylglycerol <=> Adenosine 3',5'-bisphosphate + Seminolipid (R10805, EC 2.8.2.11). Catalysed by galactosylceramide sulfotransferase: gal3st1b, gal3st1a.

Dermatan sulfate degradation (module M00076, complete in this genome)
(1) Dermatan sulfate <=> (GalNAc)2 (GlcA)1 (LIdoA)1 (S)3. Reaction R07820. No gene is listed for this step.
(2) (GalNAc)2 (GlcA)1 (LIdoA)1 (S)3 <=> (GalNAc)2 (GlcA)1 (LIdoA)1 (S)2. G13041 + H2O <=> G13042 + Sulfate (R07821, EC 3.1.6.13). Catalysed by iduronate 2-sulfatase: ids.
(3) (GalNAc)2 (GlcA)1 (LIdoA)1 (S)2 <=> (GalNAc)2 (GlcA)1 (S)2. G13042 + H2O <=> G12336 + L-Iduronic acid (R07822, EC 3.2.1.76). Catalysed by L-iduronidase: idua.
(4) (GalNAc)2 (GlcA)1 (S)2 <=> (GalNAc)2 (GlcA)1 (S)1. G12336 + H2O <=> G13043 + Sulfate (R07823, EC 3.1.6.12). Catalysed by arylsulfatase B: 133491029.
(5) (GalNAc)2 (GlcA)1 (S)1 <=> DWA-2. G13043 + H2O <=> DWA-2 + N-Acetylgalactosamine (R07824, EC 3.2.1.35). Catalysed by hyaluronoglucosaminidase: si:dkey-72l14.3 (133507526), hyal2a (133507622), hyal1 (133507623), hyal2b (133507996), hyal4 (133511967), hyal6 (133511969), 133512474, 133512557.

Fatty acid biosynthesis, initiation (module M00082, complete in this genome)
(1) Acetyl-CoA <=> Malonyl-CoA. ATP + Acetyl-CoA + HCO3- <=> ADP + Orthophosphate + Malonyl-CoA (R00742, EC 6.4.1.2). Catalysed by acetyl-CoA carboxylase / biotin carboxylase 2: acacb (133499883); acetyl-CoA carboxylase / biotin carboxylase 1: acaca (133491610).
(2) Malonyl-CoA <=> Malonyl-[acyl-carrier protein]. Malonyl-CoA + Acyl-carrier protein <=> CoA + Malonyl-[acyl-carrier protein] (R01626, EC 2.3.1.39, 2.3.1.85). Catalysed by [acyl-carrier-protein] S-malonyltransferase: mcat (133493686); fatty acid synthase, animal type: fasn.
(3) From the substrate of step 1: Acetyl-CoA <=> Acetyl-[acyl-carrier protein]. Acetyl-CoA + Acyl-carrier protein <=> CoA + Acetyl-[acyl-carrier protein] (R01624, EC 2.3.1.85). Catalysed by fatty acid synthase, animal type: fasn.
(4) Acetyl-[acyl-carrier protein] + Malonyl-[acyl-carrier protein] <=> Acetoacetyl-[acp]. Reaction R04355 (fasn, oxsm), as in step 1 of module M00083.

Triacylglycerol biosynthesis (module M00089, complete in this genome)
(1) sn-Glycerol 3-phosphate <=> 1-Acyl-sn-glycerol 3-phosphate. sn-Glycerol 3-phosphate + Acyl-CoA <=> 1-Acyl-sn-glycerol 3-phosphate + CoA (R00851, EC 2.3.1.15). Catalysed by glycerol-3-phosphate O-acyltransferase 1/2: gpam (133495722), gpat2 (133499176); glycerol-3-phosphate O-acyltransferase 3/4: agpat9l (133498867), gpat4 (133499763).
(2) 1-Acyl-sn-glycerol 3-phosphate <=> Phosphatidate. Phosphatidate + CoA <=> 1-Acyl-sn-glycerol 3-phosphate + Acyl-CoA (R02241, EC 2.3.1.51). Catalysed by lysophosphatidate acyltransferase: agpat2 (133490436); lysocardiolipin and lysophospholipid acyltransferase: lclat1 (133513232); lysophospholipid acyltransferase 1/2: mboat1 (133501349), mboat2a (133513350); lysophosphatidic acid acyltransferase / lysophosphatidylinositol acyltransferase: agpat4 (133510133), agpat3 (133512454); lysophosphatidiate acyltransferase: agpat5 (133509506).
(3) Phosphatidate <=> 1,2-Diacyl-sn-glycerol. Phosphatidate + H2O <=> 1,2-Diacyl-sn-glycerol + Orthophosphate (R02239, EC 3.1.3.4). Catalysed by phospholipid phosphatase: plpp1a (133491145), 133499349, plpp3 (133503443), plpp2b (133503774), 133506071, 133510820, 133512985, ppap2d (133514960); phosphatidate phosphatase LPIN: 133492826, lpin1b (133496713), lpin1a (133498084), 133507281, lpin2 (133510990).
(4) 1,2-Diacyl-sn-glycerol <=> Triacylglycerol. Triacylglycerol + CoA <=> 1,2-Diacyl-sn-glycerol + Acyl-CoA (R02251, EC 2.3.1.20). Catalysed by diacylglycerol O-acyltransferase 1: dgat1a (133497940), 133500596; diacylglycerol O-acyltransferase 2: mogat3b (133491635), dgat2 (133491707).

UDP-GlcNAc biosynthesis, eukaryotes, Fru-6P => UDP-GlcNAc (module M00892, complete in this genome)
(1) D-Fructose 6-phosphate <=> D-Glucosamine 6-phosphate. L-Glutamine + D-Fructose 6-phosphate <=> L-Glutamate + D-Glucosamine 6-phosphate (R00768, EC 2.6.1.16). Catalysed by glutamine---fructose-6-phosphate transaminase (isomerizing): 133500049, gfpt2 (133508947).
(2) D-Glucosamine 6-phosphate <=> N-Acetyl-D-glucosamine 6-phosphate. Acetyl-CoA + D-Glucosamine 6-phosphate <=> CoA + N-Acetyl-D-glucosamine 6-phosphate (R02058, EC 2.3.1.4). Catalysed by glucosamine-phosphate N-acetyltransferase: gnpnat1 (133498060).
(3) N-Acetyl-D-glucosamine 6-phosphate <=> N-Acetyl-alpha-D-glucosamine 1-phosphate (R08193, EC 5.4.2.3). Catalysed by phosphoacetylglucosamine mutase: pgm3 (133496238).
(4) N-Acetyl-alpha-D-glucosamine 1-phosphate <=> UDP-N-acetyl-alpha-D-glucosamine. UTP + N-Acetyl-alpha-D-glucosamine 1-phosphate <=> Diphosphate + UDP-N-acetyl-alpha-D-glucosamine (R00416, EC 2.7.7.23). Catalysed by UDP-N-acetylglucosamine/UDP-N-acetylgalactosamine diphosphorylase: uap1 (133503197).

Proline metabolism (module M00972, complete in this genome)
(1) L-Ornithine <=> L-Glutamate 5-semialdehyde. L-Ornithine + 2-Oxoglutarate <=> L-Glutamate 5-semialdehyde + L-Glutamate (R00667, EC 2.6.1.13). Catalysed by ornithine--oxo-acid transaminase: oat (133495238).
(2) L-Glutamate 5-semialdehyde <=> (S)-1-Pyrroline-5-carboxylate. L-Glutamate 5-semialdehyde <=> (S)-1-Pyrroline-5-carboxylate + H2O (R03314). Non-enzymatic.
(3) (S)-1-Pyrroline-5-carboxylate <=> L-Proline. L-Proline + NAD+ <=> (S)-1-Pyrroline-5-carboxylate + NADH + H+ (R01248, EC 1.5.1.2). Catalysed by pyrroline-5-carboxylate reductase: pycr3 (133503579), pycr1b (133506551), 133514951. Alternatively: L-Proline + NADP+ <=> (S)-1-Pyrroline-5-carboxylate + NADPH + H+ (R01251, EC 1.5.1.2). Catalysed by pyrroline-5-carboxylate reductase: pycr3, pycr1b, 133514951.
(4) L-Proline <=> (S)-1-Pyrroline-5-carboxylate. L-Proline + Quinone <=> (S)-1-Pyrroline-5-carboxylate + Hydroquinone (R01253, EC 1.5.5.2). Catalysed by proline dehydrogenase: prodha (133490553), prodhb (133499750).

CMP-Neu5Ac/Neu5Gc biosynthesis, animals, UDP-GlcNAc => CMP-Neu5Ac => CMP-Neu5Gc (module M00955, complete in this genome)
(1) UDP-N-acetyl-alpha-D-glucosamine <=> N-Acetyl-D-mannosamine. UDP-N-acetyl-alpha-D-glucosamine + H2O <=> N-Acetyl-D-mannosamine + UDP (R00414, EC 3.2.1.183). Catalysed by bifunctional UDP-N-acetylglucosamine 2-epimerase / N-acetylmannosamine kinase: gne (133505990).
(2) N-Acetyl-D-mannosamine <=> N-Acetyl-D-mannosamine 6-phosphate. ATP + N-Acetyl-D-mannosamine <=> ADP + N-Acetyl-D-mannosamine 6-phosphate (R02705, EC 2.7.1.60). Catalysed by bifunctional UDP-N-acetylglucosamine 2-epimerase / N-acetylmannosamine kinase: gne.
(3) N-Acetyl-D-mannosamine 6-phosphate <=> N-Acetylneuraminate 9-phosphate. Reaction R04435. No gene is listed for this step.
(4) N-Acetylneuraminate 9-phosphate <=> N-Acetylneuraminate. N-Acetylneuraminate 9-phosphate + H2O <=> N-Acetylneuraminate + Orthophosphate (R01805, EC 3.1.3.29). Catalysed by N-acylneuraminate-9-phosphatase: nanp (133509918).
(5) N-Acetylneuraminate <=> CMP-N-acetylneuraminate. CTP + N-Acetylneuraminate <=> Diphosphate + CMP-N-acetylneuraminate (R01117, EC 2.7.7.43). Catalysed by N-acylneuraminate/3-deoxy-D-glycero-D-galacto-nononate cytidylyltransferase: cmasa (133494354).
(6) CMP-N-acetylneuraminate <=> CMP-N-glycoloylneuraminate. Reaction R01115. No gene is listed for this step.

GPI-anchor remodeling (module M00983, complete in this genome)
(1) C22970 <=> C22971. C22970 + H2O <=> C22971 + Hexadecanoic acid (R13398, EC 3.-.-.-). Catalysed by GPI inositol-deacylase: pgap1 (133512219).
(2) C22971 <=> C22963. C22971 + H2O <=> C22963 + Ethanolamine phosphate (R13399, EC 3.1.-.-). Catalysed by ethanolamine phosphate phosphodiesterase: mppe1 (133510520).
(3) C22963 <=> C22964. C22963 + H2O <=> C22964 + Unsaturated fatty acid (R13394, EC 3.1.1.-). Catalysed by post-GPI attachment to proteins factor 3: pgap3 (133495354).
(4) C22964 <=> C22965. C22964 + Stearoyl-CoA <=> C22965 + CoA (R13396, EC 2.3.1.-). Catalysed by post-GPI attachment to proteins factor 2: pgap2 (133491936), 133505227.

Serine biosynthesis, glycerate-3P => serine (module M00020, complete in this genome)
(1) 3-Phospho-D-glycerate <=> 3-Phosphonooxypyruvate. 3-Phospho-D-glycerate + NAD+ <=> 3-Phosphonooxypyruvate + NADH + H+ (R01513, EC 1.1.1.95). Catalysed by D-3-phosphoglycerate dehydrogenase / 2-oxoglutarate reductase: phgdh (133511782).
(2) 3-Phosphonooxypyruvate <=> O-Phospho-L-serine. O-Phospho-L-serine + 2-Oxoglutarate <=> 3-Phosphonooxypyruvate + L-Glutamate (R04173, EC 2.6.1.52). Catalysed by phosphoserine aminotransferase: psat1 (133498800).
(3) O-Phospho-L-serine <=> L-Serine. O-Phospho-L-serine + H2O <=> L-Serine + Orthophosphate (R00582, EC 3.1.3.3). Catalysed by phosphoserine phosphatase: psph (133504369).

GABA (gamma-Aminobutyrate) shunt (module M00027, complete in this genome)
(1) L-Glutamate <=> 4-Aminobutanoate. L-Glutamate <=> 4-Aminobutanoate + CO2 (R00261, EC 4.1.1.15). Catalysed by glutamate decarboxylase: gad2 (133492858), 133511117.
(2) 4-Aminobutanoate <=> Succinate semialdehyde. 4-Aminobutanoate + 2-Oxoglutarate <=> Succinate semialdehyde + L-Glutamate (R01648, EC 2.6.1.19). Catalysed by 4-aminobutyrate aminotransferase / (S)-3-amino-2-methylpropionate transaminase: abat (133514373).
(3) Succinate semialdehyde <=> Succinate. Succinate semialdehyde + NAD+ + H2O <=> Succinate + NADH + H+ (R00713, EC 1.2.1.24). Catalysed by succinate-semialdehyde dehydrogenase: aldh5a1 (133513171).

C10-C20 isoprenoid biosynthesis, non-plant eukaryotes (module M00367, complete in this genome)
(1) Dimethylallyl diphosphate + Isopentenyl diphosphate <=> Geranyl diphosphate. Dimethylallyl diphosphate + Isopentenyl diphosphate <=> Diphosphate + Geranyl diphosphate (R01658, EC 2.5.1.1). Catalysed by farnesyl diphosphate synthase: fdps (133501167); geranylgeranyl diphosphate synthase, type III: ggps1 (133509691).
(2) Geranyl diphosphate + Isopentenyl diphosphate <=> trans,trans-Farnesyl diphosphate. Geranyl diphosphate + Isopentenyl diphosphate <=> Diphosphate + trans,trans-Farnesyl diphosphate (R02003, EC 2.5.1.10). Catalysed by farnesyl diphosphate synthase: fdps; geranylgeranyl diphosphate synthase, type III: ggps1.
(3) trans,trans-Farnesyl diphosphate + Isopentenyl diphosphate <=> Geranylgeranyl diphosphate. trans,trans-Farnesyl diphosphate + Isopentenyl diphosphate <=> Diphosphate + Geranylgeranyl diphosphate (R02061, EC 2.5.1.29). Catalysed by geranylgeranyl diphosphate synthase, type III: ggps1.

Inositol phosphate metabolism, Ins(1,3,4)P3 => phytate (module M00132, complete in this genome)
(1) 1D-myo-Inositol 1,3,4-trisphosphate <=> 1D-myo-Inositol 1,3,4,6-tetrakisphosphate. ATP + 1D-myo-Inositol 1,3,4-trisphosphate <=> ADP + 1D-myo-Inositol 1,3,4,6-tetrakisphosphate (R03429, EC 2.7.1.159). Catalysed by inositol-1,3,4-trisphosphate 5/6-kinase / inositol-tetrakisphosphate 1-kinase: 133504913, itpk1b (133513218).
(2) 1D-myo-Inositol 1,3,4,6-tetrakisphosphate <=> 1D-myo-Inositol 1,3,4,5,6-pentakisphosphate. ATP + 1D-myo-Inositol 1,3,4,6-tetrakisphosphate <=> ADP + 1D-myo-Inositol 1,3,4,5,6-pentakisphosphate (R03478, EC 2.7.1.140). Catalysed by inositol-polyphosphate multikinase: ipmkb (133495654).
(3) 1D-myo-Inositol 1,3,4,5,6-pentakisphosphate <=> Phytic acid. Phytic acid + ADP <=> 1D-myo-Inositol 1,3,4,5,6-pentakisphosphate + ATP (R05202, EC 2.7.1.158). Catalysed by inositol-pentakisphosphate 2-kinase: ippk (133506989).

Glycosaminoglycan biosynthesis, chondroitin sulfate backbone (module M00058, complete in this genome)
(1) (Gal)2 (GlcA)1 (Xyl)1 (Ser)1 <=> (Gal)2 (GalNAc)1 (GlcA)1 (Xyl)1 (Ser)1. UDP-N-acetyl-D-galactosamine + G00157 <=> UDP + G00158 (R05929, EC 2.4.1.174). Catalysed by chondroitin sulfate N-acetylgalactosaminyltransferase 1/2: csgalnact1a (133490665), csgalnact2 (133509821).
(2) (Gal)2 (GalNAc)1 (GlcA)1 (Xyl)1 (Ser)1 <=> (Gal)2 (GalNAc)1 (GlcA)2 (Xyl)1 (Ser)1. UDP-D-glucuronate + G00158 <=> UDP + G00159 (R05931, EC 2.4.1.226). Catalysed by chondroitin polymerizing factor: chpfa (133512559); chondroitin polymerizing factor 2: chpf2 (133492467); chondroitin sulfate synthase: 133490990, chsy1 (133497513).
(3) (Gal)2 (GalNAc)1 (GlcA)2 (Xyl)1 (Ser)1 <=> (Gal)2 (GalNAc)2 (GlcA)2 (Xyl)1 (Ser)1. UDP-N-acetyl-D-galactosamine + G00159 <=> UDP + G00160 (R05932, EC 2.4.1.175). Catalysed by chondroitin polymerizing factor: chpfa; chondroitin sulfate synthase: 133490990, chsy1.

Glycosaminoglycan biosynthesis, heparan sulfate backbone (module M00059, complete in this genome)
(1) (Gal)2 (GlcA)1 (Xyl)1 (Ser)1 <=> (Gal)2 (GlcA)1 (GlcNAc)1 (Xyl)1 (Ser)1. UDP-N-acetyl-D-glucosamine + G00157 <=> UDP + G00162 (R05930, EC 2.4.1.223). Catalysed by alpha-1,4-N-acetylglucosaminyltransferase EXTL3: extl3 (133496212).
(2) (Gal)2 (GlcA)1 (GlcNAc)1 (Xyl)1 (Ser)1 <=> (Gal)2 (GlcA)2 (GlcNAc)1 (Xyl)1 (Ser)1. UDP-D-glucuronate + G00162 <=> UDP + G00163 (R05935, EC 2.4.1.225). Catalysed by glucuronyl/N-acetylglucosaminyl transferase EXT1: ext1b (133498911); glucuronyl/N-acetylglucosaminyl transferase EXT2: ext2 (133498500).
(3) (Gal)2 (GlcA)2 (GlcNAc)1 (Xyl)1 (Ser)1 <=> (Gal)2 (GlcA)2 (GlcNAc)2 (Xyl)1 (Ser)1. UDP-N-acetyl-D-glucosamine + G00163 <=> UDP + G00164 (R05936, EC 2.4.1.224). Catalysed by alpha-1,4-N-acetylglucosaminyltransferase EXTL3: extl3.

Melatonin biosynthesis, animals, tryptophan => serotonin => melatonin (module M00037, complete in this genome)
(1) L-Tryptophan <=> 5-Hydroxy-L-tryptophan. Reaction R01814. No gene is listed for this step.
(2) 5-Hydroxy-L-tryptophan <=> Serotonin. 5-Hydroxy-L-tryptophan <=> Serotonin + CO2 (R02701, EC 4.1.1.28). Catalysed by aromatic-L-amino-acid/L-tryptophan decarboxylase: 133500306, 133500409.
(3) Serotonin <=> N-Acetylserotonin. Acetyl-CoA + Serotonin <=> CoA + N-Acetylserotonin (R02911, EC 2.3.1.87). Catalysed by arylalkylamine N-acetyltransferase: aanat1 (133505704), 133514514, aanat2 (133514806).
(4) N-Acetylserotonin <=> Melatonin. S-Adenosyl-L-methionine + N-Acetylserotonin <=> S-Adenosyl-L-homocysteine + Melatonin (R03130, EC 2.1.1.4). Catalysed by acetylserotonin O-methyltransferase: asmt (133512419), asmt2 (133513087).

Creatine pathway (module M00047, complete in this genome)
(1) L-Arginine <=> Guanidinoacetate. L-Arginine + Glycine <=> L-Ornithine + Guanidinoacetate (R00565, EC 2.1.4.1). Catalysed by glycine amidinotransferase: gatm (133498332).
(2) Guanidinoacetate <=> Creatine. S-Adenosyl-L-methionine + Guanidinoacetate <=> S-Adenosyl-L-homocysteine + Creatine (R01883, EC 2.1.1.2). Catalysed by guanidinoacetate N-methyltransferase: gamt (133503898).
(3) Creatine <=> Phosphocreatine. ATP + Creatine <=> ADP + Phosphocreatine (R01881, EC 2.7.3.2). Catalysed by creatine kinase: ckmt2a (133491262), ckbb (133496931), 133502417, 133512748, ckba (133513045), 133513323; creatine kinase M-type: ckma (133492095), ckmb (133504299).
(4) Phosphocreatine <=> Creatinine. Phosphocreatine <=> Creatinine + Orthophosphate (R07420). Non-enzymatic.

Proline biosynthesis, glutamate => proline (module M00015, complete in this genome)
(1) L-Glutamate <=> L-Glutamyl 5-phosphate. ATP + L-Glutamate <=> ADP + L-Glutamyl 5-phosphate (R00239, EC 2.7.2.11). Catalysed by delta-1-pyrroline-5-carboxylate synthetase: aldh18a1 (133495831), 133509854.
(2) L-Glutamyl 5-phosphate <=> L-Glutamate 5-semialdehyde. L-Glutamate 5-semialdehyde + Orthophosphate + NADP+ <=> L-Glutamyl 5-phosphate + NADPH + H+ (R03313, EC 1.2.1.41). Catalysed by delta-1-pyrroline-5-carboxylate synthetase: aldh18a1, 133509854.
(3) L-Glutamate 5-semialdehyde <=> (S)-1-Pyrroline-5-carboxylate. L-Glutamate 5-semialdehyde <=> (S)-1-Pyrroline-5-carboxylate + H2O (R03314). Non-enzymatic.
(4) (S)-1-Pyrroline-5-carboxylate <=> L-Proline. Reaction R01251 (pycr3, pycr1b, 133514951), as in step 3 of module M00972.

Acylglycerol degradation (module M00098, complete in this genome)
(1) Triacylglycerol <=> 1,2-Diacyl-sn-glycerol. Triacylglycerol + H2O <=> 1,2-Diacyl-sn-glycerol + Fatty acid (R02250, EC 3.1.1.3). Catalysed by bile salt-stimulated lipase: 133490680, 133498910; pancreatic lipase-related protein 1: 133510175; patatin-like phospholipase domain-containing protein 2: pnpla1 (133494447), 133501849, 133501981, pnpla2 (133502414); hepatic triacylglycerol lipase: lipca (133497745); endothelial lipase: lipg (133499680).
